One subsystem of 168.12 (emmamglass/PATHGENN), a genome-scale metabolic model of Treponema pallidum subsp. pertenue: 6 reactions and 3 genes.
The model file names no subsystems; reactions are grouped by the subsystem or pathway that their identifiers have in BiGG, VMH, KEGG or MetaCyc, so a group may be only a fragment of its pathway.
Identifiers like tpa:TP_0824 are KEGG genes, often of other species, which seem to stand in for this genome's matching genes.

- Pyruvate + H+ + Glyceraldehyde3-phosphate -> 1-deoxy-D-xylulose5-phosphate + CO2 in the cytosol. 1-Deoxy-D-Xylulose-5-Phosphate Synthase (EC 2.2.1.7), encoded by tpa:TP_0824.
- 4-Amino-5-phosphomethyl-2-methylpyrimidine + ATP -> 4-Amino-2-methyl-5-diphosphomethylpyrimidine + ADP in the cytosol. ATP:4-amino-2-methyl-5-phosphomethylpyrimidine phosphotransferase (EC 2.7.4.7), no gene assigned.
- 4-Methyl-5--2-phosphoethyl-thiazole + 4-Amino-2-methyl-5-diphosphomethylpyrimidine + H+ -> PPi + Thiamine phosphate in the cytosol. 2-Methyl-4-Amino-5-Hydroxymethylpyrimidine-Diphosphate:4-Methyl-5-(2-Phosphoethyl)-Thiazole 2-Methyl-4-Aminopyridine-5-Methenyltransferase (EC 2.5.1.3), no gene assigned.
- Thiamine phosphate + H2O -> Phosphate + H+ + Thiamin in the cytosol. Rxnqt-4191.D (EC 3.1.3.-, 3.1.3.100, 3.1.3.2), encoded by psuu:Psuf_007680.
- Thiamin + ATP <-> TPP + AMP + H+ in the cytosol. Thiamine Pyrophosphokinase (EC 2.7.6.2), encoded by tpa:TP_0518.
- H2O + TPP <-> Phosphate + H+ + Thiamine phosphate in the cytosol. Thiamin Diphosphate Phosphohydrolase (EC 3.6.1.15), encoded by psuu:Psuf_007680.

Genes: tpa:TP_0824, tpa:TP_0518, psuu:Psuf_007680

Subsystem: Thiamine metabolism